Riboflavin metabolism in Pantoea rwandensis
Subsystem of KBase model GCF_000759475.1, a genome-scale metabolic model of Pantoea rwandensis. It holds 9 reactions and 6 genes.
The model file names no subsystems; reactions are grouped by the subsystem or pathway that their identifiers have in BiGG, VMH, KEGG or MetaCyc, so a group may be only a fragment of its pathway.

- D-Ribulose5-phosphate => Formate + H+ + 3-4-dihydroxy-2-butanone4-phosphate in the cytosol. D-ribulose 5-phosphate formate-lyase (L-3,4-dihydroxybutan-2-one 4-phosphate-forming) (EC 4.1.99.12), encoded by LH22_RS11590 and LH22_RS05280. KEGG R07281.
- 4--1-D-Ribitylamino-5-aminouracil + 3-4-dihydroxy-2-butanone4-phosphate <=> 2 H2O + Phosphate + H+ + 6-7-Dimethyl-8--1-D-ribityllumazine in the cytosol. 5-amino-6-(D-ribitylamino)uracil butanedionetransferase (EC 2.5.1.78), encoded by LH22_RS17180. KEGG R04457.
- H+ + 2 6-7-Dimethyl-8--1-D-ribityllumazine => Riboflavin + 4--1-D-Ribitylamino-5-aminouracil in the cytosol. 6,7-Dimethyl-8-(1-D-ribityl)lumazine:6,7-dimethyl-8-(1-D-ribityl)lumazine 2,3-butanediyltransferase (EC 2.5.1.9), encoded by LH22_RS13420. KEGG R00066.
- ATP + Riboflavin <=> ADP + FMN + H+ in the cytosol. ATP:riboflavin 5'-phosphotransferase (EC 2.7.1.26), encoded by LH22_RS18565. KEGG R00549.
- ATP + FMN => PPi + FAD in the cytosol. ATP:FMN adenylyltransferase (EC 2.7.7.2), encoded by LH22_RS18565. KEGG R00161.
- 3 H2O + GTP => PPi + Formate + 3 H+ + 2,5-Diamino-6-(5'-phosphoribosylamino)-4-pyrimidineone in the cytosol. GTP 7,8-8,9-dihydrolase (diphosphate-forming) (EC 3.5.4.25), encoded by LH22_RS11590. KEGG R00425.
- H2O + H+ + 2,5-Diamino-6-(5'-phosphoribosylamino)-4-pyrimidineone => NH3 + 5-Amino-6--5-phosphoribosylaminouracil in the cytosol. 2,5-Diamino-6-hydroxy-4-(5-phosphoribosylamino)-pyrimidine 2-aminohydrolase (EC 3.5.4.26), encoded by LH22_RS17185. KEGG R03459.
- NADP + 5-Amino-6--5-phosphoribitylaminouracil <=> NADPH + H+ + 5-Amino-6--5-phosphoribosylaminouracil in the cytosol. 5-amino-6-(5-phosphoribitylamino)uracil:NADP+ 1'-oxidoreductase (EC 1.1.1.193), encoded by LH22_RS17185. KEGG R03458.
- H2O + 5-Amino-6--5-phosphoribitylaminouracil => Phosphate + 4--1-D-Ribitylamino-5-aminouracil in the cytosol. pyrimidine phosphatase (EC 3.1.3.-, 3.1.3.104), no gene assigned. KEGG R07280.

Genes: LH22_RS11590, LH22_RS05280, LH22_RS18565, LH22_RS17180, LH22_RS13420, LH22_RS17185